AGORA2 Bacillus cereus AND1407: Geraniol degradation
Organism: Bacillus cereus AND1407
3 reactions and 8 genes.

1. geranyl-diphosphate diphosphate-lyase [(3R)-linalool-forming] (GDPDPL)
   Geranyl diphosphate + Water <=> (3R)-Linalool + Diphosphate  (cytosol)
   Genes: IC5_RS03400 or WP_000684765.1

2. geranial:NAD+ oxidoreductase (GRNLOR)
   Water + Nicotinamide adenine dinucleotide + trans-Citral <=> Geranic acid + 2 proton + Nicotinamide adenine dinucleotide - reduced  (cytosol)
   Genes: WP_001290627.1 or IC5_RS17345 or IC5_RS07145 or WP_000414848.1

3. 3-hydroxy-5-methylhex-4-enoyl-CoA:NAD+ oxidoreductase (HMHOR)
   3-Hydroxy-5-methylhex-4-enoyl-CoA + Nicotinamide adenine dinucleotide <=> 5-Methyl-3-oxo-4-hexenoyl-CoA + proton + Nicotinamide adenine dinucleotide - reduced  (cytosol)
   Genes: IC5_RS22495 or WP_000486346.1